purine deoxyribonucleosides degradation I in Diaphorobacter nitroreducens
Subsystem of Diaphorobacter-nitroreducens (paromita98/RECONSTRUCTION-OF-GENOME-SCALE-METABOLIC-MODEL), a genome-scale metabolic model of Diaphorobacter nitroreducens. It holds 13 reactions and 2 genes.

1. Adenosine aminohydrolase (rxn01137_c0), EC 3.5.4.4
   H2O + H+ + Adenosine -> NH3 + Inosine  (cytosol)
   KEGG R01560; MetaNetX MNXR95432

2. inosine:phosphate alpha-D-ribosyltransferase (rxn01358_c0), EC 2.4.2.1
   Phosphate + Inosine <-> Ribose 1-phosphate + HYXN  (cytosol)
   Genes: NZ_CP016278_1_1260045_1259230 or NZ_CP016278_1_556002_555688
   KEGG R01863; MetaNetX MNXR103347

3. Deoxyinosine:orthophosphate ribosyltransferase (rxn01985_c0), EC 2.4.2.1
   Phosphate + Deoxyinosine <-> HYXN + deoxyribose-1-phosphate  (cytosol)
   Genes: NZ_CP016278_1_1260045_1259230 or NZ_CP016278_1_556002_555688
   KEGG R02748; MetaNetX MNXR103348

4. Deoxyguanosine:orthophosphate ribosyltransferase (rxn01446_c0), EC 2.4.2.1
   Phosphate + Deoxyguanosine <-> Guanine + deoxyribose-1-phosphate  (cytosol)
   Genes: NZ_CP016278_1_1260045_1259230 or NZ_CP016278_1_556002_555688
   KEGG R01969; MetaNetX MNXR103346

5. guanosine:phosphate alpha-D-ribosyltransferase (rxn01548_c0), EC 2.4.2.1
   Phosphate + Guanosine <-> Ribose 1-phosphate + Guanine  (cytosol)
   Genes: NZ_CP016278_1_1260045_1259230 or NZ_CP016278_1_556002_555688
   KEGG R02147; MetaNetX MNXR103345

6. Adenosine:phosphate alpha-D-ribosyltransferase (rxn01138_c0), EC 2.4.2.1
   Phosphate + Adenosine <-> Adenine + Ribose 1-phosphate  (cytosol)
   Genes: NZ_CP016278_1_1260045_1259230 or NZ_CP016278_1_556002_555688
   KEGG R01561; MetaNetX MNXR103343

7. Deoxyadenosine:orthophosphate ribosyltransferase (rxn01859_c0), EC 2.4.2.1
   Phosphate + Deoxyadenosine <-> Adenine + deoxyribose-1-phosphate  (cytosol)
   Genes: NZ_CP016278_1_1260045_1259230 or NZ_CP016278_1_556002_555688
   KEGG R02557; MetaNetX MNXR103344

8. deoxyuridine:orthophosphate 2-deoxy-D-ribosyltransferase (rxn01799_c0), EC 2.4.2.1
   Phosphate + Deoxyuridine <-> Uracil + deoxyribose-1-phosphate  (cytosol)
   Genes: NZ_CP016278_1_1260045_1259230 or NZ_CP016278_1_556002_555688
   KEGG R02484; MetaNetX MNXR97818

9. purine-nucleoside:phosphate ribosyltransferase (rxn01684_c0), EC 2.4.2.1
   Phosphate + Nebularine <-> Ribose 1-phosphate + Purine  (cytosol)
   Genes: NZ_CP016278_1_1260045_1259230 or NZ_CP016278_1_556002_555688
   KEGG R08368; MetaNetX MNXR103350

10. N-Ribosylnicotinamide:orthophosphate ribosyltransferase (rxn01646_c0), EC 2.4.2.1
   Phosphate + N-Ribosylnicotinamide -> H+ + Nicotinamide + Ribose 1-phosphate  (cytosol)
   Genes: NZ_CP016278_1_1260045_1259230 or NZ_CP016278_1_556002_555688
   KEGG R02294; MetaNetX MNXR103048

11. Nicotinate D-ribonucleoside:orthophosphate ribosyltransferase (rxn01647_c0), EC 2.4.2.1
   Phosphate + Nicotinate D-ribonucleoside -> H+ + Ribose 1-phosphate + Niacin  (cytosol)
   Genes: NZ_CP016278_1_1260045_1259230 or NZ_CP016278_1_556002_555688
   KEGG R02295; MetaNetX MNXR102011

12. Xanthosine:orthophosphate ribosyltransferase (rxn01649_c0), EC 2.4.2.1
   Phosphate + Xanthosine -> Ribose 1-phosphate + XAN  (cytosol)
   Genes: NZ_CP016278_1_1260045_1259230 or NZ_CP016278_1_556002_555688
   KEGG R02297; MetaNetX MNXR103349

13. Deoxyadenosine aminohydrolase (rxn01858_c0), EC 3.5.4.4
   H2O + H+ + Deoxyadenosine -> NH3 + Deoxyinosine  (cytosol)
   KEGG R02556; MetaNetX MNXR97076